Clostridium bartlettii DSM 16795 (cgj-tang/MAMBO_MCMC_run): Peptidoglycan Metabolism
Organism: Intestinibacter bartlettii DSM 16795
4 reactions and 3 genes.
The model file names no subsystems; reactions are grouped by the subsystem or pathway that their identifiers have in BiGG, VMH, KEGG or MetaCyc, so a group may be only a fragment of its pathway.

1. glutamine synthetase (uaaAgld), EC 6.3.1.2
   ATP + Ammonium + Undecaprenyl-diphospho-N-acetylmuramoyl-(N-acetylglucosamine)-L-alanyl-D-glutamyl-L-lysyl-D-alanyl-D-alanine → ADP + H+ + phosphate + Undecaprenyl-diphospho-N-acetylmuramoyl-(N-acetylglucosamine)-L-alanyl-D-glutaminyl-L-lysyl-D-alanyl-D-alanine  (cytosol)
   Genes: 0000000.0.peg.1951

2. phospho-N-acetylmuramoyl-pentapeptide-transferase (gamma-glutamate), EC 2.7.8.13
   UDP-N-acetylmuramoyl-L-alanyl-gamma-D-glutamyl-L-lysyl-D-alanyl-D-alanine + Undecaprenyl phosphate → Undecaprenyl-diphospho-N-acetylmuramoyl-L-alanyl-gamma-D-glutamyl-L-lysyl-D-alanyl-D-alanine + UMP  (cytosol)
   Genes: 0000000.0.peg.2660

3. UDP-N-acetylglucosamine-N-acetylmuramyl-(pentapeptide)pyrophosphoryl-undecaprenol N-acetylglucosamine transferase, EC 2.4.1.227
   Undecaprenyl-diphospho-N-acetylmuramoyl-L-alanyl-gamma-D-glutamyl-L-lysyl-D-alanyl-D-alanine + UDP-N-acetyl-alpha-D-glucosamine(2-) → H+ + Undecaprenyl-diphospho-N-acetylmuramoyl-(N-acetylglucosamine)-L-alanyl-gamma-D-glutamyl-L-lysyl-D-alanyl-D-alanine + UDP  (cytosol)
   Genes: 0000000.0.peg.2657

4. glutamine synthetase (uaaGgla), EC 6.3.1.2
   ATP + Ammonium + Undecaprenyl-diphospho-N-acetylmuramoyl-(N-acetylglucosamine)-L-alanyl-gamma-D-glutamyl-L-lysyl-D-alanyl-D-alanine → ADP + H+ + phosphate + Undecaprenyl-diphospho-N-acetylmuramoyl-(N-acetylglucosamine)-L-alanyl-D-isoglutaminyl-L-lysyl-D-alanyl-D-alanine  (cytosol)
   Genes: 0000000.0.peg.1951

Genes: 0000000.0.peg.1951, 0000000.0.peg.2660, 0000000.0.peg.2657